AGORA 1.03 Raoultella planticola ATCC 33531: Thiamine metabolism
Organism: Raoultella planticola ATCC 33531
9 reactions and 11 genes.

reaction | equation | compartment | EC | gene rule | PMID
4-amino-5-hydroxymethyl-2-methylpyrimidine synthetase | 5-amino-1-(5-phospho-D-ribosyl)imidazole + Water -> 4-Amino-5-hydroxymethyl-2-methylpyrimidine + glycolaldehyde + 0.5 O2 + hydrogenphosphate | cytosol | - | g.242501.CDS.12 | -
hydroxymethylpyrimidine kinase (ATP) | 4-Amino-5-hydroxymethyl-2-methylpyrimidine + ATP -> 4-Amino-2-methyl-5-phosphomethylpyrimidine + ADP + proton | cytosol | 2.7.1.49 | g.242501.CDS.2383 | -
phosphomethylpyrimidine kinase | 4-Amino-2-methyl-5-phosphomethylpyrimidine + ATP -> 2-Methyl-4-amino-5-hydroxymethylpyrimidine diphosphate + ADP | cytosol | 2.7.4.7 | g.242501.CDS.2383 | -
thiamine-phosphate diphosphorylase | 2-Methyl-4-amino-5-hydroxymethylpyrimidine diphosphate + 4-Methyl-5-(2-phosphoethyl)-thiazole + proton -> Diphosphate + Thiamin monophosphate | cytosol | 2.5.1.3 | g.242501.CDS.857 | -
thiamine-phosphate kinase | ATP + Thiamin monophosphate -> ADP + Thiamine diphosphate | cytosol | 2.7.4.16 | g.242501.CDS.5205 | -
thiazole phosphate synthesis | ATP + L-cysteine + 1-deoxy-D-xylulose 5-phosphate + L-tyrosine -> 4-Hydroxy-benzyl alcohol + 4-Methyl-5-(2-phosphoethyl)-thiazole + L-alanine + AMP + carbon dioxide + Water + proton + Diphosphate | cytosol | - | g.242501.CDS.654 and unknown gene and g.242501.CDS.736 and g.242501.CDS.382 and unknown gene and g.242501.CDS.5144 | -
thiamine kinase | ATP + Thiamin -> ADP + proton + Thiamin monophosphate | cytosol | 2.7.1.89 | g.242501.CDS.4093 | -
thiaminase | Water + Thiamin -> 4-Amino-5-hydroxymethyl-2-methylpyrimidine + 4-Methyl-5-(2-hydroxyethyl)-thiazole + proton | cytosol | 3.5.99.2 | g.242501.CDS.4493 | -
hydroxyethylthiazole kinase | 4-Methyl-5-(2-hydroxyethyl)-thiazole + ATP -> 4-Methyl-5-(2-phosphoethyl)-thiazole + ADP + proton | cytosol | 2.7.1.50 | g.242501.CDS.2489 | -